One subsystem of AGORA2 Staphylococcus aureus M0279, a genome-scale metabolic model of Staphylococcus aureus M0279, version 2.01: 33 reactions and 33 genes.

1. 6-phospho-beta-glucosidase, EC 3.2.1.86
   H2O + Salicin 6-phosphate → 2-(Hydroxymethyl)phenol + D-Glucose 6-phosphate  (cytosol)
   Genes: B959_RS16360

2. alpha-D-Glucose 6-phosphate ketol-isomerase, EC 5.3.1.9
   D-Glucose 6-phosphate ⇌ beta-D-glucose 6-phosphate  (cytosol)
   Genes: B959_RS06235

3. beta-D-Glucose 6-phosphate ketol-isomerase, EC 5.3.1.9
   beta-D-glucose 6-phosphate ⇌ D-Fructose 6-phosphate  (cytosol)
   Genes: B959_RS06235

4. Phosphofructokinase, EC 2.7.1.11
   ATP + D-Fructose 6-phosphate → ADP + D-Fructose 1,6-bisphosphate + H+  (cytosol)
   Genes: 1224926.3.1221_22.peg

5. Fructose-Bisphosphate Aldolase, EC 4.1.2.13
   D-Fructose 1,6-bisphosphate ⇌ Dihydroxyacetone phosphate + Glyceraldehyde 3-phosphate  (cytosol)
   Genes: 1224926.3.1629_5.peg or 1224926.3.2106_4.peg

6. Triose-Phosphate Isomerase, EC 5.3.1.1
   Dihydroxyacetone phosphate ⇌ Glyceraldehyde 3-phosphate  (cytosol)
   Genes: 1224926.3.262_45.peg

7. Glyceraldehyde-3-Phosphate Dehydrogenase, EC 1.2.1.12, 1.2.1.59
   Glyceraldehyde 3-phosphate + NAD+ + phosphate ⇌ 3-Phospho-D-glyceroyl phosphate + H+ + NADH  (cytosol)

8. Acylphosphatase, EC 3.6.1.7
   3-Phospho-D-glyceroyl phosphate + H2O → 3-Phospho-D-glycerate + H+ + phosphate  (cytosol)
   Genes: B959_RS08420

9. Phosphoglycerate Kinase, EC 2.7.2.3
   3-Phospho-D-glycerate + ATP ⇌ 3-Phospho-D-glyceroyl phosphate + ADP  (cytosol)
   Genes: 1224926.3.261_30.peg

10. D-Glyceraldehyde-3-phosphate:NADP+ oxidoreductase(phosphorylating), EC 1.2.1.13, 1.2.1.59
   Glyceraldehyde 3-phosphate + NADP+ + phosphate ⇌ 3-Phospho-D-glyceroyl phosphate + H+ + NADPH  (cytosol)
   Genes: 1224926.3.1210_15.peg or 1224926.3.1441_12.peg

11. Phosphoglycerate Mutase, EC 5.4.2.1, 5.4.2.11, 5.4.2.12
   D-Glycerate 2-phosphate ⇌ 3-Phospho-D-glycerate  (cytosol)
   Genes: 1224926.3.1920_33.peg or 1224926.3.263_34.peg

12. Fructose-Bisphosphatase, EC 3.1.3.11
   D-Fructose 1,6-bisphosphate + H2O → D-Fructose 6-phosphate + phosphate  (cytosol)
   Genes: 1224926.3.2014_9.peg

13. Glucose-6-Phosphate Isomerase, EC 5.3.1.9
   D-Glucose 6-phosphate ⇌ D-Fructose 6-phosphate  (cytosol)
   Genes: 1224926.3.422_27.peg

14. Phosphoglucomutase, EC 5.4.2.2, 5.4.2.5, 5.4.2.8
   D-Glucose 1-phosphate ⇌ D-Glucose 6-phosphate  (cytosol)

15. Salicin 6 phosphate glucohydrolase, EC 3.2.1.86
   H2O + Salicin 6-phosphate → 2-(Hydroxymethyl)phenol + beta-D-glucose 6-phosphate  (cytosol)
   Genes: B959_RS16360

16. Arbutin 6-phosphate glucohydrolase, EC 3.2.1.86
   Arbutin 6-phosphate + H2O → D-Glucose 6-phosphate + Hydroquinone  (cytosol)
   Genes: B959_RS16360

17. Arbutin 6-phosphate glucohydrolase, EC 3.2.1.86
   Arbutin 6-phosphate + H2O → beta-D-glucose 6-phosphate + Hydroquinone  (cytosol)
   Genes: B959_RS16360

18. alcohol dehydrogenase (ethanol), EC 1.1.1.1, 1.1.1.71
   Ethanol + NAD+ ⇌ Acetaldehyde + H+ + NADH  (cytosol)
   Genes: B959_RS04600 or B959_RS15785

19. Aldehyde Dehydrogenase (Acetaldehyde, NAD), EC 1.2.1.3, 1.2.1.5
   Acetaldehyde + H2O + NAD+ → Acetate + 2 H+ + NADH  (cytosol)
   Genes: B959_RS11365 or B959_RS12250

20. Acetyl Coenzyme A Synthetase, EC 6.2.1.1
   Acetate + ATP + CoA → Acetyl-CoA + AMP + Diphosphate  (cytosol)
   Genes: B959_RS10300

21. pyruvate dehydrogenase (dihydrolipoamide) reversible, EC 2.3.1.12
   S-Acetyldihydrolipoamide + CoA ⇌ Acetyl-CoA + dihydrolipoamide  (cytosol)
   Genes: B959_RS06880

22. pyruvate dehydrogenase (dihydrolipoamide dehydrogenase), EC 1.8.1.4
   dihydrolipoamide + NAD+ → H+ + lipoamide + NADH  (cytosol)
   Genes: B959_RS09270 or B959_RS06885 or B959_RS04545

23. Thiamin diphosphate carboxylase
   Acetaldehyde + Thiamine diphosphate ⇌ Hydroxy ethyl Thiamin diphosphate  (cytosol)
   Genes: B959_RS15980

24. aldehyde dehydrogenase D glyceraldehyde NAD
   D-Glyceraldehyde + H2O + NAD+ → D-glycerate + 2 H+ + NADH  (cytosol)
   Genes: B959_RS11365 or B959_RS12250

25. 6-phospho-beta-glucosidase, EC 3.2.1.86
   6-Phospho-beta-D-glucosyl-(1,4)-D-glucose + H2O → D-Glucose 6-phosphate + D-glucose  (cytosol)
   Genes: B959_RS16360

26. aldose 1-epimerase (glucose), reversible, EC 5.1.3.3
   beta D-glucose ⇌ D-glucose  (cytosol)
   Genes: B959_RS13305

27. Hexokinase (D-Glucose:ATP), EC 2.7.1.1, 2.7.1.2
   ATP + D-glucose → ADP + D-Glucose 6-phosphate + H+  (cytosol)
   Genes: B959_RS09410

28. Enolase, EC 4.2.1.11
   D-Glycerate 2-phosphate ⇌ H2O + Phosphoenolpyruvate  (cytosol)
   Genes: 1224926.3.264_3.peg

29. Pyruvate Kinase, EC 2.7.1.40
   ADP + H+ + Phosphoenolpyruvate → ATP + Pyruvate  (cytosol)
   Genes: 1224926.3.1220_36.peg

30. L-Lactate Dehydrogenase, EC 1.1.1.27
   L-lactate + NAD+ ⇌ H+ + NADH + Pyruvate  (cytosol)
   Genes: B959_RS16235 or B959_RS14585

31. fructose-1-phosphate kinase, EC 2.7.1.56
   ATP + D-Fructose 1-phosphate → ADP + D-Fructose 1,6-bisphosphate + H+  (cytosol)
   Genes: B959_RS12615 and B959_RS05060

32. ATPD-glucose 6-phosphotransferase, EC 2.7.1.1
   ATP + beta D-glucose → ADP + beta-D-glucose 6-phosphate + H+  (cytosol)
   Genes: B959_RS09410

33. Phosphofructokinase, EC 2.7.1.11
   ATP + D-Tagatose 6-phosphate → ADP + H+ + D-Tagatose 1,6-biphosphate  (cytosol)
   Genes: (B959_RS05060 and B959_RS12615) or B959_RS10130

Genes: B959_RS16360, B959_RS10300, B959_RS08420, B959_RS04600, B959_RS15785, B959_RS11365, B959_RS12250, 1224926.3.264_3.peg, 1224926.3.1629_5.peg, 1224926.3.2106_4.peg, 1224926.3.2014_9.peg, B959_RS12615, B959_RS05060, B959_RS06235, B959_RS13305, 1224926.3.1210_15.peg, 1224926.3.1441_12.peg, B959_RS09410, B959_RS16235, B959_RS14585, B959_RS06880, B959_RS09270, B959_RS06885, B959_RS04545, 1224926.3.1221_22.peg, B959_RS10130, 1224926.3.422_27.peg, 1224926.3.261_30.peg, 1224926.3.1920_33.peg, 1224926.3.263_34.peg, 1224926.3.1220_36.peg, B959_RS15980, 1224926.3.262_45.peg

Subsystem: Glycolysis/gluconeogenesis